One subsystem of Symbiobacterium thermophilum IAM 14863 (ModelSEED/ProjectNotebooks), a genome-scale metabolic model of Symbiobacterium thermophilum IAM 14863: 16 reactions and 10 genes.
The model file names no subsystems; reactions are grouped by the subsystem or pathway that their identifiers have in BiGG, VMH, KEGG or MetaCyc, so a group may be only a fragment of its pathway.

- 5-Aminolevulinate ⇌ L-Glutamate1-semialdehyde in the cytosol. (S)-4-Amino-5-oxopentanoate 4,5-aminomutase (EC 5.4.3.8), encoded by peg_2666.
- H+ + L-Threonine phosphate → (R)-1-Aminopropan-2-yl phosphate + CO2 in the cytosol. L-threonine-O-3-phosphate carboxy-lyase (EC 4.1.1.81), encoded by peg_1858.
- (R)-1-Aminopropan-2-yl phosphate + Adenosylcobyric acid + ATP ⇌ ADP + Phosphate + 2 H+ + Adenosyl cobinamide phosphate in the cytosol. adenosylcobyric acid:(R)-1-aminopropan-2-yl phosphate ligase (EC 6.3.1.10), encoded by peg_1859.
- GTP + H+ + Adenosyl cobinamide phosphate ⇌ PPi + Adenosylcobinamide-GDP in the cytosol. Adenosyl cobinamide phosphate guanyltransferase (EC 2.7.7.62), encoded by INITIAL.
- alpha-Ribazole + Adenosylcobinamide-GDP ⇌ Calomide + GMP in the cytosol. Adenosylcobalamin 5'-phosphate synthase (EC 2.7.8.26), encoded by INITIAL.
- ATP + Cbl ⇌ Triphosphate + Calomide in the cytosol. cob(I)alamin adenosyltransferase (EC 2.5.1.17), encoded by peg_582.
- Cobinamide + ATP ⇌ Triphosphate + Adenosyl cobinamide in the cytosol. ATP:cobinamide Cobeta-adenosyltransferase (EC 2.5.1.17), encoded by peg_582.
- Cob(I)yrinate diamide + ATP ⇌ Triphosphate + Adenosyl cobyrinate diamide in the cytosol. ATP:cob(I)yrinic acid-a,c-diamide Cobeta-adenosyltransferase (EC 2.5.1.17), encoded by peg_582.
- 4 L-Glutamine + 4 ATP + 4 H2O + Adenosyl cobyrinate diamide ⇌ 4 ADP + 4 Phosphate + 4 L-Glutamate + Adenosylcobyric acid + 4 H+ in the cytosol. adenosylcobyric acid synthase (glutamine-hydrolysing) (EC 6.3.5.10), encoded by peg_1862.
- L-Glutamate + tRNA-Glu + ATP + H+ → L-Glutamyl-tRNA-Glu + PPi + AMP in the cytosol. L-Glutamate:tRNA(Glu) ligase (AMP-forming) (EC 6.1.1.17, 6.1.1.24), encoded by peg_16.
- 1-Aminopropan-2-ol + Adenosylcobyric acid + ATP ⇌ ADP + Phosphate + H+ + Adenosyl cobinamide in the cytosol. adenosylcobyric acid:(R)-1-aminopropan-2-ol ligase (ADP-forming) (EC 6.3.1.10), encoded by peg_1859.
- ATP + Adenosyl cobinamide ⇌ ADP + H+ + Adenosyl cobinamide phosphate in the cytosol. Adenosyl cobinamide kinase (EC 2.7.1.156), encoded by GAP.
- Dimethylbenzimidazole + Nicotinate ribonucleotide ⇌ H+ + Niacin + alpha-Ribazole 5'-phosphate in the cytosol. Nicotinate-nucleotide:dimethylbenzimidazole (EC 2.4.2.21), encoded by INITIAL.
- H2O + alpha-Ribazole 5'-phosphate → Phosphate + H+ + alpha-Ribazole in the cytosol. alpha-ribazole 5-phosphate phosphatase (EC 3.1.3.73), encoded by INITIAL.
- Protoporphyrin + Fe2+ ⇌ Heme + 2 H+ in the cytosol. Protoporphyrin ferro-lyase (EC 4.99.1.1), encoded by peg_157.
- Farnesyldiphosphate + Heme + H2O ⇌ PPi + hemeO in the cytosol. Heme O synthase (EC 2.5.1.-), encoded by peg_2021.

Subsystem: Porphyrin and chlorophyll metabolism